AGORA2 Pseudomonas aeruginosa PA45: Citric acid cycle
Organism: Pseudomonas aeruginosa PA45
24 reactions and 32 genes.
Reactions are grouped by the subsystem they have in other AGORA2 strains.

reaction | equation | compartment | EC | gene rule | PMID
succinate dehyrdogenase | Flavin adenine dinucleotide reduced + Ubiquinone-8 ⇌ Flavin adenine dinucleotide oxidized + Ubiquinol-8 | cytoplasm | 1.3.99.1 | ((H734_RS03270 or WP_003087407.1) and H734_RS03275) or H734_RS03260 or H734_RS03265 | -
3-Carboxy-1-hydroxypropyl-ThPP:lipoamide | 3-Carboxy-1-hydroxypropyl-ThPP + lipoamide ⇌ S-Succinyldihydrolipoamide + Thiamine diphosphate | cytoplasm | 1.2.4.2 | 1295076.3.658_11.peg or 1295076.3.659_12.peg or 1295076.3.660_13.peg | -
2-oxoglutarate dehydrogenase | 2-Oxoglutarate + proton + Thiamine diphosphate → 3-Carboxy-1-hydroxypropyl-ThPP + Carbon dioxide | cytoplasm | 1.2.4.2 | 1295076.3.658_11.peg or 1295076.3.659_12.peg or 1295076.3.660_13.peg | -
aconitase (half-reaction A, Citrate hydro-lyase) | Citrate ⇌ cis-Aconitate + Water | cytoplasm | 4.2.1.3 | H734_RS04315 or ((H734_RS04315 or H734_RS03160) and (WP_003105996.1 or H734_RS03160)) | -
aconitase (half-reaction B, Isocitrate hydro-lyase) | cis-Aconitate + Water ⇌ Isocitrate | cytoplasm | 4.2.1.3 | H734_RS04315 or ((H734_RS03160 or H734_RS04315) and (H734_RS03160 or WP_003105996.1)) | -
Isocitrate Dehydrogenase (NADP) | Isocitrate + Nicotinamide adenine dinucleotide phosphate → 2-Oxoglutarate + Carbon dioxide + Nicotinamide adenine dinucleotide phosphate - reduced | cytoplasm | 1.1.1.42 | 1295076.3.1852_7.peg or 1295076.3.1853_10.peg or 1295076.3.1853_10.peg | -
Isocitrate lyase | Isocitrate → glyoxylate + Succinate | cytoplasm | 4.1.3.1 | 1295076.3.1863_41.peg | -
succinate dehydrogenase | Flavin adenine dinucleotide oxidized + Succinate → Flavin adenine dinucleotide reduced + Fumarate | cytoplasm | - | - | -
fumarate reductase | Fumarate + Ubiquinol-8 → Ubiquinone-8 + Succinate | cytoplasm | 1.3.99.1 | - | -
succinate dehydrogenase (irreversible) | Ubiquinone-8 + Succinate → Fumarate + Ubiquinol-8 | cytoplasm | 1.3.5.2 | 1295076.3.654_29.peg or 1295076.3.655_33.peg | -
Fumarase | Fumarate + Water ⇌ L-malate | cytoplasm | 4.2.1.2 | 1295076.3.3685_36.peg or 1295076.3.4002_34.peg or 1295076.3.4142_36.peg | -
(S)-Malate:FAD oxidoreductase, irreversible | Flavin adenine dinucleotide oxidized + L-malate → Flavin adenine dinucleotide reduced + Oxaloacetate | cytoplasm | - | WP_003099345.1 or WP_003102300.1 or H734_RS21995 or H734_RS13615 | -
citrate synthase | Acetyl-CoA + Water + Oxaloacetate → Citrate + Coenzyme A + proton | cytoplasm | 2.3.3.1, 2.3.3.16, 2.3.3.3 | - | -
Citrate Lyase | Citrate → Acetate + Oxaloacetate | cytoplasm | 4.1.3.6 | - | -
Malate Dehydrogenase | L-malate + Nicotinamide adenine dinucleotide ⇌ proton + Nicotinamide adenine dinucleotide - reduced + Oxaloacetate | cytoplasm | 1.1.1.299, 1.1.1.37 | - | -
ITP oxaloacetate carboxy lyase adding ITP phosphoenolpyruvate forming, irreversible | ITP(3-) + Oxaloacetate → Carbon dioxide + IDP(3-) + Phosphoenolpyruvate | cytoplasm | - | WP_003098292.1 or H734_RS25540 | -
phosphoenolpyruvate carboxykinase | ATP + Oxaloacetate ⇌ ADP + Carbon dioxide + Phosphoenolpyruvate | cytoplasm | 4.1.1.49 | - | -
Oxaloacetate synthase, reversible | Citrate + Coenzyme A + proton ⇌ Acetyl-CoA + Water + Oxaloacetate | cytoplasm | 2.3.3.1, 2.3.3.3, 4.1.3.7 | 1295076.3.653.peg | -
Malate dehydrogenase (ubiquinone 8 as acceptor) | L-malate + Ubiquinone-8 → Oxaloacetate + Ubiquinol-8 | cytoplasm | 1.1.5.4 | 1295076.3.2739_40.peg or 1295076.3.4402_40.peg | -
Malate dehydrogenase (menaquinone 8 as acceptor) | L-malate + Menaquinone 8 → Menaquinol 8 + Oxaloacetate | cytoplasm | 1.1.5.4 | 1295076.3.2739_40.peg or 1295076.3.4402_40.peg | -
malic enzyme (NAD) | L-malate + Nicotinamide adenine dinucleotide → Carbon dioxide + Nicotinamide adenine dinucleotide - reduced + Pyruvate | cytoplasm | 1.1.1.38 | H734_RS13715 or WP_003103761.1 | -
succinate dehydrogenase (irreversible) (menaquinone8) | Menaquinone 8 + Succinate → Fumarate + Menaquinol 8 | cytoplasm | - | 1295076.3.654_29.peg or 1295076.3.655_33.peg | -
succinyl-CoA synthetase (ADP-forming) | ATP + Coenzyme A + Succinate ⇌ ADP + hydrogenphosphate + Succinyl-CoA | cytoplasm | 6.2.1.5 | 1295076.3.661_21.peg or 1295076.3.662_20.peg | -
succinyl-CoA:enzyme N6-(dihydrolipoyl)lysine S-succinyltransferase, irreversible | dihydrolipoamide + Succinyl-CoA → S-Succinyldihydrolipoamide + Coenzyme A | cytoplasm | - | 1295076.3.658_11.peg or 1295076.3.659_12.peg or 1295076.3.660_13.peg | -